AGORA2 Streptococcus oralis SK313, a genome-scale metabolic model of Streptococcus oralis SK313: subsystems with one or two reactions

Benzoate degradation
- 2-Hydroxymuconate <-> 4-Oxalocrotonate in the cytosol. 4-oxalocrotonate tautomerase (EC 5.3.2.6), encoded by Streptococcus_oralis_SK313__.RAST.CDS.846.

Pentose and glucuronate interconversions
- L-arabinitol + NADP+ <-> L-arabinose + H+ + NADPH in the cytosol. L-arabinitol:NADP oxidoreductase (EC 1.1.1.21), encoded by Streptococcus_oralis_SK313__.RAST.CDS.1127.
- 2-Dehydro-3-deoxy-D-gluconate + ATP -> 2-Dehydro-3-deoxy-D-gluconate 6-phosphate + ADP + H+ in the cytosol. 2-dehydro-3-deoxygluconokinase (EC 2.7.1.178, 2.7.1.45), encoded by Streptococcus_oralis_SK313__.RAST.CDS.1916.

Biotin metabolism
- Holocarboxylase (biotin covalent bound to Lys residue of apoC) + ATP + Bicarbonate -> ADP + Carboxybiotin-carboxyl-carrier protein + H+ + phosphate in the cytosol. biotin-carboxyl-carrier-protein:carbon-dioxide ligase (ADP-forming), encoded by Streptococcus_oralis_SK313__.RAST.CDS.1386 and unknown gene and Streptococcus_oralis_SK313__.RAST.CDS.1384 and (Streptococcus_oralis_SK313__.RAST.CDS.200 or Streptococcus_oralis_SK313__.RAST.CDS.201).

Heme synthesis
- Coproporphyrinogen III + 2 H+ + O2 -> 2 CO2 + 2 H2O + Protoporphyrinogen IX in the cytosol. Coproporphyrinogen Oxidase (O2 Required) (EC 1.3.3.3), encoded by Streptococcus_oralis_SK313__.RAST.CDS.487.
- Fe2+ + Protoporphyrin -> 2 H+ + Protoheme in the cytosol. Ferrochelatase, Cytosol, encoded by Streptococcus_oralis_SK313__.RAST.CDS.853 or Streptococcus_oralis_SK313__.RAST.CDS.854.

Citric acid cycle
- 2-Demethylmenaquinol 8 + Fumarate -> 2-Demethylmenaquinone 8 + Succinate in the cytosol. fumarate reductase (EC 1.3.99.1), no gene assigned.
- Fumarate + Ubiquinol-8 -> Ubiquinone-8 + Succinate in the cytosol. fumarate reductase (EC 1.3.99.1), no gene assigned.

Nucleotide sugar metabolism
- dTTP + D-Glucose 1-phosphate + H+ -> dTDP-glucose(2-) + Diphosphate in the cytosol. Glucose-1-Phosphate Thymidylyltransferase (EC 2.7.7.24), encoded by Streptococcus_oralis_SK313__.RAST.CDS.1440.
- dTDP-glucose(2-) -> dTDP-4-dehydro-6-deoxy-alpha-D-glucose(2-) + H2O in the cytosol. DTDPglucose 4, 6-Dehydratase (EC 4.2.1.46), encoded by Streptococcus_oralis_SK313__.RAST.CDS.1438.

Urea cycle
- L-Glutamate 5-semialdehyde -> 1-Pyrroline-5-carboxylate + H2O + H+ in the cytosol. L-Glutamate 5-Semialdehyde Dehydratase (Spontaneous), no gene assigned.
- S-Adenosylmethioninamine + Putrescine -> 5-Methylthioadenosine + H+ + Spermidine in the cytosol. Spermidine Synthase (EC 2.5.1.16), encoded by Streptococcus_oralis_SK313__.RAST.CDS.798.

Lipopolysaccharide biosynthesis
- phosphate + Sucrose <-> D-Fructose + D-Glucose 1-phosphate in the cytosol. Glucosyltransferase IV, reversible (EC 2.4.1.-), encoded by Streptococcus_oralis_SK313__.RAST.CDS.208.
- dTDP-4-dehydro-6-deoxy-L-mannose(2-) + H+ + NADPH <-> dTDP-L-rhamnose + NADP+ in the cytosol. dTDP-4-dehydrorhamnose reductase, reversible (EC 1.1.1.133), encoded by Streptococcus_oralis_SK313__.RAST.CDS.1437.

tRNA Charging
- ATP + L-glutamate + tRNA (Glu) -> AMP + L-Glutamyl-tRNA(Glu) + Diphosphate in the cytosol. Glutamyl-tRNA synthetase (EC 6.1.1.17), encoded by Streptococcus_oralis_SK313__.RAST.CDS.192 or Streptococcus_oralis_SK313__.RAST.CDS.193.

Miscellaneous
- CO2 + H2O <-> H+ + Bicarbonate in the cytosol. Carboxylic Acid Dissociation (EC 4.2.1.1), encoded by Streptococcus_oralis_SK313__.RAST.CDS.60.

Biosynthesis of siderophore group nonribosomal peptides
- H2O + Isochorismate -> 2,3-Dihydro-2,3-dihydroxybenzoate + Pyruvate in the cytosol. isochorismatase (EC 3.3.2.1), encoded by Streptococcus_oralis_SK313__.RAST.CDS.1198.

Glyoxylate and dicarboxylate metabolism
- 2-phosphonatoglycolate(3-) + H2O -> glycolate + phosphate in the cytosol. Phosphoglycolate Phosphatase (EC 3.1.3.18), encoded by Streptococcus_oralis_SK313__.RAST.CDS.1671.

Oxidative phosphorylation
- H2O + Diphosphate -> H+ + 2 phosphate in the cytosol. Inorganic Diphosphatase (EC 3.6.1.1), encoded by Streptococcus_oralis_SK313__.RAST.CDS.406.

Lipoate metabolism
- ATP + Lipoate <-> lipoyl-AMP(1-) + Diphosphate in the cytosol. RE1944 (EC 2.3.1.65), encoded by Streptococcus_oralis_SK313__.RAST.CDS.766.

ROS detoxification
- 2 H+ + 2 superoxide -> Hydrogen peroxide + O2 in the cytosol. Superoxide Dismutase (EC 1.15.1.1), encoded by Streptococcus_oralis_SK313__.RAST.CDS.556.
- Hydrogen peroxide + Reduced thioredoxin -> 2 H2O + Oxidized thioredoxin in the cytosol. hydrogen peroxide reductase (thioredoxin) (EC 1.11.1.7), encoded by Streptococcus_oralis_SK313__.RAST.CDS.283.

Others
- H2O + Peptide-L-methionine + Oxidized thioredoxin <-> Peptide-L-methionine (R)-S-oxide + Reduced thioredoxin in the cytosol. Peptide-methionine thioredoxin-disulfide S-oxidoreductase, encoded by Streptococcus_oralis_SK313__.RAST.CDS.541 or Streptococcus_oralis_SK313__.RAST.CDS.436.

Sulfur metabolism
- H+ + NADPH + Oxidized thioredoxin <-> NADP+ + Reduced thioredoxin in the cytosol. Thioredoxin reductase (EC 1.8.1.9), encoded by Streptococcus_oralis_SK313__.RAST.CDS.366 or Streptococcus_oralis_SK313__.RAST.CDS.1107.

Unassigned
- ATP + D-glycerate -> 3-Phospho-D-glycerate + ADP + H+ in the cytosol. ATP:(R)-Glycerate 3-Phosphotransferase Ec:2.7.1.31, encoded by Streptococcus_oralis_SK313__.RAST.CDS.1361 or Streptococcus_oralis_SK313__.RAST.CDS.746 or Streptococcus_oralis_SK313__.RAST.CDS.1843.